blankName (kaist-sbml/BtaSBML2964): Transport reactions (part 5 of 19)
Organism: Homo sapiens
4054 reactions and 571 genes.

694. MAR06300
   arginine [mitochondria] + lysine [cytosol] + H+ [inner mitochondria] -> arginine [cytosol] + H+ [mitochondria] + lysine [mitochondria]
   Genes: SLC25A2
   Evidence: PMID 14598172

695. MAR06308
   arginine [cytosol] + ornithine [mitochondria] + H+ [inner mitochondria] -> arginine [mitochondria] + H+ [mitochondria] + ornithine [cytosol]
   Genes: SLC25A15 or SLC25A2
   Evidence: PMID 14598172

696. MAR06307
   arginine [mitochondria] + ornithine [cytosol] + H+ [inner mitochondria] -> arginine [cytosol] + H+ [mitochondria] + ornithine [mitochondria]
   Genes: SLC25A15 or SLC25A2
   Evidence: PMID 14598172

697. MAR06310
   arginine [cytosol] + histidine [mitochondria] + H+ [inner mitochondria] -> arginine [mitochondria] + H+ [mitochondria] + histidine [cytosol]
   Genes: SLC25A2
   Evidence: PMID 14598172

698. MAR06309
   arginine [mitochondria] + H+ [cytosol] + histidine [cytosol] -> arginine [cytosol] + H+ [mitochondria] + histidine [mitochondria]
   Genes: SLC25A2
   Evidence: PMID 14598172

699. MAR06312
   arginine [cytosol] + citrulline [mitochondria] + H+ [inner mitochondria] -> arginine [mitochondria] + citrulline [cytosol] + H+ [mitochondria]
   Genes: SLC25A2
   Evidence: PMID 14598172

700. MAR06311
   arginine [mitochondria] + citrulline [cytosol] + H+ [cytosol] -> arginine [cytosol] + citrulline [mitochondria] + H+ [mitochondria]
   Genes: SLC25A2
   Evidence: PMID 14598172

701. MAR06323
   arginine [cytosol] + H+ [inner mitochondria] -> arginine [mitochondria] + H+ [mitochondria]
   Genes: SLC25A15 or SLC25A2
   Evidence: PMID 14598172, 18406340

702. MAR06324
   arginine [mitochondria] + H+ [cytosol] -> arginine [cytosol] + H+ [mitochondria]
   Genes: SLC25A15 or SLC25A2
   Evidence: PMID 14598172, 8132483

703. Arginine Mitochondrial Transport via Ornithine Carrier, EC 4.3.2.1
   arginine [cytosol] + H+ [mitochondria] <-> arginine [mitochondria] + H+ [cytosol]
   Genes: SLC25A15 or SLC25A2
   Evidence: PMID 14598172

704. Transport of Glutamine by Y+Lat1 Or Y+Lat2 with Symporter of H
   arginine [cytosol] + glutamine [extracellular] + H+ [extracellular] -> arginine [extracellular] + glutamine [cytosol] + H+ [cytosol]
   Genes: SLC3A2 and SLC7A6
   Evidence: PMID 11546643, 18195088

705. MAR09592
   arginine [extracellular] + chloride [extracellular] + 2 Na+ [extracellular] -> arginine [cytosol] + chloride [cytosol] + 2 Na+ [cytosol]
   Genes: SLC6A14 or SLC6A9

706. Transport of L-Histidine by Y+Lat1 Or Y+Lat2 Transporters
   arginine [cytosol] + histidine [extracellular] + Na+ [extracellular] -> arginine [extracellular] + histidine [cytosol] + Na+ [cytosol]
   Genes: SLC3A2 and SLC7A6
   Evidence: PMID 11546643, 18195088

707. Transport by Y+Lat-2 into Extracellular Space
   arginine [extracellular] + N1-acetylspermidine [cytosol] -> arginine [cytosol] + N1-acetylspermidine [extracellular]
   Genes: SLC3A2 and SLC7A6
   Evidence: PMID 18660501

708. Transport of Histidine by Y+Lat1 Or Y+Lat2 with Symporter of H
   arginine [cytosol] + H+ [extracellular] + histidine [extracellular] -> arginine [extracellular] + H+ [cytosol] + histidine [cytosol]
   Genes: SLC3A2 and SLC7A6
   Evidence: PMID 11546643, 18195088

709. MAR05070
   histidine [cytosol] <-> histidine [extracellular]
   Genes: SLC7A1 or SLC43A2 or SLC36A1 or SLC7A3 or SLC7A2 or SLC7A5 or SLC43A1
   Evidence: PMID 14770310, 11004451, 15465786, 16082501, 17466261, 7718542, 10049700, 10072483, 10391915, 10574970, 11311135, 11389679, 11557028, 11564694, 11742812, 11827462, 12117417, 12824232, 14574404, 7690540, 9751058, 9759917, 12883891, 16288981, 1904693, 4424190, 6432599, 9868191

710. MAR05333
   histidine [extracellular] + Na+ [extracellular] -> histidine [cytosol] + Na+ [cytosol]
   Genes: SLC6A14 or SLC38A2 or SLC38A4
   Evidence: PMID 10823827, 12845534

711. MAR05580
   histidine [cytosol] + lysine [extracellular] <-> histidine [extracellular] + lysine [cytosol]
   Genes: SLC7A6 or SLC7A5
   Evidence: PMID 14770309, 14770310

712. MAR05335
   H+ [cytosol] + histidine [extracellular] + 2 Na+ [extracellular] -> H+ [extracellular] + histidine [cytosol] + 2 Na+ [cytosol]
   Genes: SLC38A3

713. MAR05585
   histidine [cytosol] + ornithine [extracellular] <-> histidine [extracellular] + ornithine [cytosol]
   Genes: SLC7A6 or SLC7A5
   Evidence: PMID 14770309, 14770310

714. MAR05586
   citrulline [cytosol] + histidine [extracellular] <-> citrulline [extracellular] + histidine [cytosol]
   Genes: SLC7A6 or SLC7A5
   Evidence: PMID 14770309, 14770310

715. MAR04849
   citrulline [cytosol] <-> citrulline [extracellular]
   Genes: SLC7A2
   Evidence: PMID 14770310, 11004451, 15465786, 16082501, 17466261, 7718542, 10049700, 10072483, 10391915, 10574970, 11311135, 11389679, 11557028, 11564694, 11742812, 11827462, 12117417, 12824232, 14574404, 7690540, 9751058, 9759917, 12883891, 16288981, 1904693, 4424190, 6432599, 9868191

716. MAR04995
   citrulline [extracellular] + H+ [extracellular] + ornithine [cytosol] -> citrulline [cytosol] + H+ [cytosol] + ornithine [extracellular]
   Evidence: PMID 14770309, 14770310

717. MAR05581
   citrulline [cytosol] + lysine [extracellular] <-> citrulline [extracellular] + lysine [cytosol]
   Genes: SLC7A6 or SLC7A5
   Evidence: PMID 14770309, 14770310

718. MAR05971
   citrulline [extracellular] + glycine [cytosol] -> citrulline [cytosol] + glycine [extracellular]
   Genes: (SLC3A1 and SLC7A9) or SLC7A6
   Evidence: PMID 14770309, 14770310

719. MAR05831
   citrulline [cytosol] + glycine [extracellular] + Na+ [extracellular] -> citrulline [extracellular] + glycine [cytosol] + Na+ [cytosol]
   Genes: SLC7A6
   Evidence: PMID 14770309, 14770310

720. MAR05973
   citrulline [extracellular] + glutamine [cytosol] -> citrulline [cytosol] + glutamine [extracellular]
   Genes: (SLC3A1 and SLC7A9) or SLC7A6
   Evidence: PMID 14770309, 14770310

721. MAR05841
   citrulline [cytosol] + glutamine [extracellular] + Na+ [extracellular] -> citrulline [extracellular] + glutamine [cytosol] + Na+ [cytosol]
   Genes: SLC7A6
   Evidence: PMID 14770309, 14770310

722. MAR05974
   citrulline [extracellular] + serine [cytosol] -> citrulline [cytosol] + serine [extracellular]
   Genes: (SLC3A1 and SLC7A9) or SLC7A6
   Evidence: PMID 14770309, 14770310

723. MAR05846
   citrulline [cytosol] + Na+ [extracellular] + serine [extracellular] -> citrulline [extracellular] + Na+ [cytosol] + serine [cytosol]
   Genes: SLC7A6
   Evidence: PMID 14770309, 14770310

724. MAR05975
   citrulline [extracellular] + methionine [cytosol] -> citrulline [cytosol] + methionine [extracellular]
   Genes: (SLC3A1 and SLC7A9) or SLC7A6
   Evidence: PMID 14770309, 14770310

725. MAR05851
   citrulline [cytosol] + methionine [extracellular] + Na+ [extracellular] -> citrulline [extracellular] + methionine [cytosol] + Na+ [cytosol]
   Genes: SLC7A6
   Evidence: PMID 14770309, 14770310

726. MAR05976
   citrulline [extracellular] + tryptophan [cytosol] -> citrulline [cytosol] + tryptophan [extracellular]
   Genes: (SLC3A1 and SLC7A9) or SLC7A6
   Evidence: PMID 14770309, 14770310

727. MAR05856
   citrulline [cytosol] + Na+ [extracellular] + tryptophan [extracellular] -> citrulline [extracellular] + Na+ [cytosol] + tryptophan [cytosol]
   Genes: SLC7A6
   Evidence: PMID 14770309, 14770310

728. MAR05977
   citrulline [extracellular] + phenylalanine [cytosol] -> citrulline [cytosol] + phenylalanine [extracellular]
   Genes: (SLC3A1 and SLC7A9) or SLC7A6
   Evidence: PMID 14770309, 14770310

729. MAR05861
   citrulline [cytosol] + Na+ [extracellular] + phenylalanine [extracellular] -> citrulline [extracellular] + Na+ [cytosol] + phenylalanine [cytosol]
   Genes: SLC7A6
   Evidence: PMID 14770309, 14770310

730. MAR05978
   citrulline [extracellular] + tyrosine [cytosol] -> citrulline [cytosol] + tyrosine [extracellular]
   Genes: (SLC3A1 and SLC7A9) or SLC7A6
   Evidence: PMID 14770309, 14770310

731. MAR05866
   citrulline [cytosol] + Na+ [extracellular] + tyrosine [extracellular] -> citrulline [extracellular] + Na+ [cytosol] + tyrosine [cytosol]
   Genes: SLC7A6
   Evidence: PMID 14770309, 14770310

732. MAR05979
   citrulline [extracellular] + cysteine [cytosol] -> citrulline [cytosol] + cysteine [extracellular]
   Genes: (SLC3A1 and SLC7A9) or SLC7A6
   Evidence: PMID 14770309, 14770310

733. MAR05871
   citrulline [cytosol] + cysteine [extracellular] + Na+ [extracellular] -> citrulline [extracellular] + cysteine [cytosol] + Na+ [cytosol]
   Genes: SLC7A6
   Evidence: PMID 14770309, 14770310

734. MAR05980
   citrulline [extracellular] + leucine [cytosol] -> citrulline [cytosol] + leucine [extracellular]
   Genes: (SLC3A1 and SLC7A9) or SLC7A6
   Evidence: PMID 14770309, 14770310

735. MAR05876
   citrulline [cytosol] + leucine [extracellular] + Na+ [extracellular] -> citrulline [extracellular] + leucine [cytosol] + Na+ [cytosol]
   Genes: SLC7A6
   Evidence: PMID 14770309, 14770310

736. MAR05981
   citrulline [extracellular] + proline [cytosol] -> citrulline [cytosol] + proline [extracellular]
   Genes: (SLC3A1 and SLC7A9) or SLC7A6
   Evidence: PMID 14770309, 14770310

737. MAR05881
   citrulline [cytosol] + Na+ [extracellular] + proline [extracellular] -> citrulline [extracellular] + Na+ [cytosol] + proline [cytosol]
   Genes: SLC7A6
   Evidence: PMID 14770309, 14770310

738. MAR05982
   asparagine [cytosol] + citrulline [extracellular] -> asparagine [extracellular] + citrulline [cytosol]
   Genes: (SLC3A1 and SLC7A9) or SLC7A6
   Evidence: PMID 14770309, 14770310

739. MAR05088
   asparagine [extracellular] -> asparagine [cytosol]
   Genes: SLC7A1 or SLC43A2 or SLC36A1 or SLC7A3 or SLC7A2 or SLC7A5 or SLC43A1
   Evidence: PMID 12930836, 16288981, 911815, 10049700, 10574970, 11389679, 11557028, 11564694, 12824232, 14574404

740. MAR05468
   asparagine [cytosol] + glycine [extracellular] <-> asparagine [extracellular] + glycine [cytosol]
   Genes: SLC7A5
   Evidence: PMID 14770309, 14770310

741. MAR05311
   asparagine [extracellular] + Na+ [extracellular] -> asparagine [cytosol] + Na+ [cytosol]
   Genes: SLC38A2 or SLC38A1 or SLC6A14 or SLC38A4 or SLC6A15
   Evidence: PMID 12845534, 10823827, 11452978, 15632147

742. MAR05495
   asparagine [cytosol] + glutamine [extracellular] <-> asparagine [extracellular] + glutamine [cytosol]
   Genes: SLC7A5
   Evidence: PMID 14770309, 14770310

743. MAR05313
   asparagine [extracellular] + H+ [cytosol] + 2 Na+ [extracellular] -> asparagine [cytosol] + H+ [extracellular] + 2 Na+ [cytosol]
   Genes: SLC38A3 or SLC38A5

744. MAR05507
   asparagine [cytosol] + serine [extracellular] <-> asparagine [extracellular] + serine [cytosol]
   Genes: SLC7A5
   Evidence: PMID 14770309, 14770310

745. MAR05518
   asparagine [cytosol] + methionine [extracellular] <-> asparagine [extracellular] + methionine [cytosol]
   Genes: SLC7A5
   Evidence: PMID 14770309, 14770310

746. MAR05528
   asparagine [cytosol] + tryptophan [extracellular] <-> asparagine [extracellular] + tryptophan [cytosol]
   Genes: SLC7A5 or ABCA1
   Evidence: PMID 14770309, 14770310

747. MAR05537
   asparagine [cytosol] + phenylalanine [extracellular] <-> asparagine [extracellular] + phenylalanine [cytosol]
   Genes: SLC7A5 or ABCA1
   Evidence: PMID 14770309, 14770310

748. MAR05545
   asparagine [cytosol] + tyrosine [extracellular] <-> asparagine [extracellular] + tyrosine [cytosol]
   Genes: SLC7A5
   Evidence: PMID 14770309, 14770310

749. MAR05552
   asparagine [cytosol] + cysteine [extracellular] <-> asparagine [extracellular] + cysteine [cytosol]
   Genes: SLC7A5
   Evidence: PMID 14770309, 14770310

750. MAR05558
   asparagine [cytosol] + leucine [extracellular] <-> asparagine [extracellular] + leucine [cytosol]
   Genes: SLC7A5
   Evidence: PMID 14770309, 14770310

751. MAR05563
   asparagine [cytosol] + proline [extracellular] <-> asparagine [extracellular] + proline [cytosol]
   Genes: SLC7A5
   Evidence: PMID 14770309, 14770310

752. MAR05568
   asparagine [cytosol] + valine [extracellular] <-> asparagine [extracellular] + valine [cytosol]
   Genes: SLC7A5
   Evidence: PMID 14770309, 14770310

753. MAR05569
   asparagine [cytosol] + threonine [extracellular] <-> asparagine [extracellular] + threonine [cytosol]
   Genes: SLC7A5
   Evidence: PMID 14770309, 14770310

754. MAR05570
   asparagine [cytosol] + homoserine [extracellular] <-> asparagine [extracellular] + homoserine [cytosol]
   Genes: SLC7A5
   Evidence: PMID 14770309, 14770310

755. MAR05571
   asparagine [cytosol] + isoleucine [extracellular] <-> asparagine [extracellular] + isoleucine [cytosol]
   Genes: SLC7A5
   Evidence: PMID 14770309, 14770310

756. MAR05752
   asparagine [extracellular] + glycine [cytosol] + Na+ [extracellular] -> asparagine [cytosol] + glycine [extracellular] + Na+ [cytosol]
   Genes: SLC7A6
   Evidence: PMID 14770309, 14770310

757. MAR05597
   asparagine [cytosol] + glycine [extracellular] + Na+ [extracellular] -> asparagine [extracellular] + glycine [cytosol] + Na+ [cytosol]
   Genes: SLC7A6 or SLC7A5
   Evidence: PMID 14770309, 14770310

758. MAR05754
   asparagine [extracellular] + glutamine [cytosol] + Na+ [extracellular] -> asparagine [cytosol] + glutamine [extracellular] + Na+ [cytosol]
   Genes: SLC7A6 or SLC1A5
   Evidence: PMID 14770309, 14770310

759. MAR05627
   asparagine [cytosol] + glutamine [extracellular] + Na+ [extracellular] -> asparagine [extracellular] + glutamine [cytosol] + Na+ [cytosol]
   Genes: SLC7A6 or SLC1A5
   Evidence: PMID 14770309, 14770310

760. MAR05755
   asparagine [extracellular] + Na+ [extracellular] + serine [cytosol] -> asparagine [cytosol] + Na+ [cytosol] + serine [extracellular]
   Genes: SLC7A6 or SLC1A5
   Evidence: PMID 14770309, 14770310

761. MAR05642
   asparagine [cytosol] + Na+ [extracellular] + serine [extracellular] -> asparagine [extracellular] + Na+ [cytosol] + serine [cytosol]
   Genes: SLC7A6 or SLC1A5
   Evidence: PMID 14770309, 14770310

762. MAR05756
   asparagine [extracellular] + methionine [cytosol] + Na+ [extracellular] -> asparagine [cytosol] + methionine [extracellular] + Na+ [cytosol]
   Genes: SLC7A6
   Evidence: PMID 14770309, 14770310

763. MAR05657
   asparagine [cytosol] + methionine [extracellular] + Na+ [extracellular] -> asparagine [extracellular] + methionine [cytosol] + Na+ [cytosol]
   Genes: SLC7A6 or SLC7A5
   Evidence: PMID 14770309, 14770310

764. MAR05757
   asparagine [extracellular] + Na+ [extracellular] + tryptophan [cytosol] -> asparagine [cytosol] + Na+ [cytosol] + tryptophan [extracellular]
   Genes: SLC7A6
   Evidence: PMID 14770309, 14770310

765. MAR05672
   asparagine [cytosol] + Na+ [extracellular] + tryptophan [extracellular] -> asparagine [extracellular] + Na+ [cytosol] + tryptophan [cytosol]
   Genes: SLC7A6 or SLC7A5
   Evidence: PMID 14770309, 14770310

766. MAR05758
   asparagine [extracellular] + Na+ [extracellular] + phenylalanine [cytosol] -> asparagine [cytosol] + Na+ [cytosol] + phenylalanine [extracellular]
   Genes: SLC7A6
   Evidence: PMID 14770309, 14770310

767. MAR05687
   asparagine [cytosol] + Na+ [extracellular] + phenylalanine [extracellular] -> asparagine [extracellular] + Na+ [cytosol] + phenylalanine [cytosol]
   Genes: SLC7A6
   Evidence: PMID 14770309, 14770310

768. MAR05759
   asparagine [extracellular] + Na+ [extracellular] + tyrosine [cytosol] -> asparagine [cytosol] + Na+ [cytosol] + tyrosine [extracellular]
   Genes: SLC7A6
   Evidence: PMID 14770309, 14770310

769. MAR05702
   asparagine [cytosol] + Na+ [extracellular] + tyrosine [extracellular] -> asparagine [extracellular] + Na+ [cytosol] + tyrosine [cytosol]
   Genes: SLC7A6
   Evidence: PMID 14770309, 14770310

770. MAR05760
   asparagine [extracellular] + cysteine [cytosol] + Na+ [extracellular] -> asparagine [cytosol] + cysteine [extracellular] + Na+ [cytosol]
   Genes: SLC7A6 or SLC1A5
   Evidence: PMID 14770309, 14770310

771. MAR05717
   asparagine [cytosol] + cysteine [extracellular] + Na+ [extracellular] -> asparagine [extracellular] + cysteine [cytosol] + Na+ [cytosol]
   Genes: SLC1A5 or SLC7A6 or SLC1A4
   Evidence: PMID 14770309, 14770310

772. MAR05761
   asparagine [extracellular] + leucine [cytosol] + Na+ [extracellular] -> asparagine [cytosol] + leucine [extracellular] + Na+ [cytosol]
   Genes: SLC7A6
   Evidence: PMID 14770309, 14770310

773. MAR05732
   asparagine [cytosol] + leucine [extracellular] + Na+ [extracellular] -> asparagine [extracellular] + leucine [cytosol] + Na+ [cytosol]
   Genes: SLC7A6
   Evidence: PMID 14770309, 14770310

774. MAR05762
   asparagine [extracellular] + Na+ [extracellular] + proline [cytosol] -> asparagine [cytosol] + Na+ [cytosol] + proline [extracellular]
   Genes: SLC7A6
   Evidence: PMID 14770309, 14770310

775. MAR05747
   asparagine [cytosol] + Na+ [extracellular] + proline [extracellular] -> asparagine [extracellular] + Na+ [cytosol] + proline [cytosol]
   Genes: SLC7A6
   Evidence: PMID 14770309, 14770310

776. MAR05763
   asparagine [extracellular] + Na+ [extracellular] + valine [cytosol] -> asparagine [cytosol] + Na+ [cytosol] + valine [extracellular]
   Genes: SLC7A6
   Evidence: PMID 14770309, 14770310

777. MAR05778
   asparagine [cytosol] + Na+ [extracellular] + valine [extracellular] -> asparagine [extracellular] + Na+ [cytosol] + valine [cytosol]
   Genes: SLC7A6
   Evidence: PMID 14770309, 14770310

778. MAR05764
   asparagine [extracellular] + Na+ [extracellular] + threonine [cytosol] -> asparagine [cytosol] + Na+ [cytosol] + threonine [extracellular]
   Genes: SLC7A6 or SLC1A5
   Evidence: PMID 14770309, 14770310

779. MAR05793
   asparagine [cytosol] + Na+ [extracellular] + threonine [extracellular] -> asparagine [extracellular] + Na+ [cytosol] + threonine [cytosol]
   Genes: SLC7A6 or SLC1A5
   Evidence: PMID 14770309, 14770310

780. MAR05765
   asparagine [extracellular] + homoserine [cytosol] + Na+ [extracellular] -> asparagine [cytosol] + homoserine [extracellular] + Na+ [cytosol]
   Genes: SLC7A6
   Evidence: PMID 14770309, 14770310

781. MAR05808
   asparagine [cytosol] + homoserine [extracellular] + Na+ [extracellular] -> asparagine [extracellular] + homoserine [cytosol] + Na+ [cytosol]
   Genes: SLC7A6
   Evidence: PMID 14770309, 14770310

782. MAR05766
   asparagine [extracellular] + isoleucine [cytosol] + Na+ [extracellular] -> asparagine [cytosol] + isoleucine [extracellular] + Na+ [cytosol]
   Genes: SLC7A6
   Evidence: PMID 14770309, 14770310

783. MAR05823
   asparagine [cytosol] + isoleucine [extracellular] + Na+ [extracellular] -> asparagine [extracellular] + isoleucine [cytosol] + Na+ [cytosol]
   Genes: SLC7A6
   Evidence: PMID 14770309, 14770310

784. MAR05882
   asparagine [extracellular] + lysine [cytosol] + Na+ [extracellular] -> asparagine [cytosol] + lysine [extracellular] + Na+ [cytosol]
   Genes: SLC7A6
   Evidence: PMID 14770309, 14770310

785. MAR05918
   asparagine [cytosol] + lysine [extracellular] -> asparagine [extracellular] + lysine [cytosol]
   Genes: (SLC3A1 and SLC7A9) or SLC7A6
   Evidence: PMID 14770309, 14770310

786. MAR05884
   asparagine [extracellular] + Na+ [extracellular] + ornithine [cytosol] -> asparagine [cytosol] + Na+ [cytosol] + ornithine [extracellular]
   Genes: SLC7A6
   Evidence: PMID 14770309, 14770310

787. MAR05950
   asparagine [cytosol] + ornithine [extracellular] -> asparagine [extracellular] + ornithine [cytosol]
   Genes: (SLC3A1 and SLC7A9) or SLC7A6
   Evidence: PMID 14770309, 14770310

788. MAR05885
   asparagine [extracellular] + histidine [cytosol] + Na+ [extracellular] -> asparagine [cytosol] + histidine [extracellular] + Na+ [cytosol]
   Genes: SLC7A6
   Evidence: PMID 14770309, 14770310

789. MAR05966
   asparagine [cytosol] + histidine [extracellular] -> asparagine [extracellular] + histidine [cytosol]
   Genes: (SLC3A1 and SLC7A9) or SLC7A6
   Evidence: PMID 14770309, 14770310

790. MAR05886
   asparagine [extracellular] + citrulline [cytosol] + Na+ [extracellular] -> asparagine [cytosol] + citrulline [extracellular] + Na+ [cytosol]
   Genes: SLC7A6
   Evidence: PMID 14770309, 14770310

791. MAR05096
   asparagine [cytosol] -> asparagine [mitochondria]
   Evidence: PMID 11452978

792. MAR05983
   citrulline [extracellular] + valine [cytosol] -> citrulline [cytosol] + valine [extracellular]
   Genes: (SLC3A1 and SLC7A9) or SLC7A6
   Evidence: PMID 14770309, 14770310

793. MAR05891
   citrulline [cytosol] + Na+ [extracellular] + valine [extracellular] -> citrulline [extracellular] + Na+ [cytosol] + valine [cytosol]
   Genes: SLC7A6
   Evidence: PMID 14770309, 14770310

794. MAR05984
   citrulline [extracellular] + threonine [cytosol] -> citrulline [cytosol] + threonine [extracellular]
   Genes: (SLC3A1 and SLC7A9) or SLC7A6
   Evidence: PMID 14770309, 14770310

795. MAR05896
   citrulline [cytosol] + Na+ [extracellular] + threonine [extracellular] -> citrulline [extracellular] + Na+ [cytosol] + threonine [cytosol]
   Genes: SLC7A6
   Evidence: PMID 14770309, 14770310

796. MAR05985
   citrulline [extracellular] + homoserine [cytosol] -> citrulline [cytosol] + homoserine [extracellular]
   Genes: (SLC3A1 and SLC7A9) or SLC7A6
   Evidence: PMID 14770309, 14770310

797. MAR05901
   citrulline [cytosol] + homoserine [extracellular] + Na+ [extracellular] -> citrulline [extracellular] + homoserine [cytosol] + Na+ [cytosol]
   Genes: SLC7A6
   Evidence: PMID 14770309, 14770310

798. MAR05986
   citrulline [extracellular] + isoleucine [cytosol] -> citrulline [cytosol] + isoleucine [extracellular]
   Genes: (SLC3A1 and SLC7A9) or SLC7A6
   Evidence: PMID 14770309, 14770310

799. MAR05906
   citrulline [cytosol] + isoleucine [extracellular] + Na+ [extracellular] -> citrulline [extracellular] + isoleucine [cytosol] + Na+ [cytosol]
   Genes: SLC7A6
   Evidence: PMID 14770309, 14770310

800. Amino Acid-Polyamine-Organocation (Apc) Tcdb:2.A.3.8.15
   citrulline [cytosol] + ornithine [extracellular] <-> citrulline [extracellular] + ornithine [cytosol]
   Genes: SLC7A9
   Evidence: PMID 14770309, 14770310

801. MAR05579
   lysine [cytosol] + ornithine [extracellular] <-> lysine [extracellular] + ornithine [cytosol]
   Genes: SLC7A6 or SLC7A5
   Evidence: PMID 14770309, 14770310

802. MAR05071
   lysine [extracellular] -> lysine [cytosol]
   Genes: SLC7A3 or SLC7A2 or SLC7A1 or SLC38A4
   Evidence: PMID 17466261, 7718542, 10049700, 10072483, 10391915, 10574970, 11004451, 11311135, 11389679, 11557028, 11564694, 11742812, 11827462, 12117417, 12824232, 14574404, 14770310, 7690540, 9751058, 9759917, 12883891, 16288981, 1904693, 4424190, 6432599, 9868191, 15465786, 16082501

803. MAR05827
   glycine [extracellular] + lysine [cytosol] + Na+ [extracellular] -> glycine [cytosol] + lysine [extracellular] + Na+ [cytosol]
   Genes: SLC7A6
   Evidence: PMID 14770309, 14770310

804. MAR05459
   glutamine [cytosol] + glycine [extracellular] <-> glutamine [extracellular] + glycine [cytosol]
   Genes: SLC7A5
   Evidence: PMID 14770309, 14770310

805. MAR05078
   glutamine [cytosol] <-> glutamine [extracellular]
   Genes: SLC7A1 or SLC43A2 or SLC36A1 or SLC7A3 or SLC7A2 or SLC7A5 or SLC43A1
   Evidence: PMID 12930836, 16288981, 911815, 10049700, 10574970, 11389679, 11557028, 11564694, 12824232, 14574404

806. MAR05308
   glutamine [extracellular] + Na+ [extracellular] -> glutamine [cytosol] + Na+ [cytosol]
   Genes: SLC6A19 or SLC38A2 or SLC38A1 or SLC1A5 or SLC6A14 or SLC38A4 or SLC6A15
   Evidence: PMID 12845534, 10823827, 11452978, 15632147

807. MAR05487
   glutamine [cytosol] + serine [extracellular] <-> glutamine [extracellular] + serine [cytosol]
   Genes: SLC3A2 and (SLC7A10 or SLC7A5)
   Evidence: PMID 14770309, 14770310

808. MAR05310
   glutamine [extracellular] + H+ [cytosol] + 2 Na+ [extracellular] -> glutamine [cytosol] + H+ [extracellular] + 2 Na+ [cytosol]
   Genes: SLC38A3 or SLC38A5

809. MAR05488
   glutamine [cytosol] + methionine [extracellular] <-> glutamine [extracellular] + methionine [cytosol]
   Genes: SLC7A5
   Evidence: PMID 14770309, 14770310

810. MAR05489
   glutamine [cytosol] + tryptophan [extracellular] <-> glutamine [extracellular] + tryptophan [cytosol]
   Genes: SLC7A5
   Evidence: PMID 14770309, 14770310

811. MAR05490
   glutamine [cytosol] + phenylalanine [extracellular] <-> glutamine [extracellular] + phenylalanine [cytosol]
   Genes: SLC7A5
   Evidence: PMID 14770309, 14770310

812. MAR05491
   glutamine [cytosol] + tyrosine [extracellular] <-> glutamine [extracellular] + tyrosine [cytosol]
   Genes: SLC7A5
   Evidence: PMID 14770309, 14770310

813. MAR05492
   cysteine [cytosol] + glutamine [extracellular] <-> cysteine [extracellular] + glutamine [cytosol]
   Genes: SLC3A2 and (SLC7A10 or SLC7A5)
   Evidence: PMID 14770309, 14770310

814. MAR05084
   cysteine [extracellular] -> cysteine [cytosol]
   Genes: SLC7A1 or SLC43A2 or SLC36A1 or SLC7A3 or SLC7A10 or SLC7A2 or SLC7A5 or SLC43A1
   Evidence: PMID 12930836, 16288981, 911815, 10049700, 10574970, 11389679, 11557028, 11564694, 12824232, 14574404

815. MAR05465
   cysteine [cytosol] + glycine [extracellular] <-> cysteine [extracellular] + glycine [cytosol]
   Genes: SLC7A5
   Evidence: PMID 14770309, 14770310

816. MAR05504
   cysteine [cytosol] + serine [extracellular] <-> cysteine [extracellular] + serine [cytosol]
   Genes: SLC7A5
   Evidence: PMID 14770309, 14770310

817. MAR05515
   cysteine [cytosol] + methionine [extracellular] <-> cysteine [extracellular] + methionine [cytosol]
   Genes: SLC7A5
   Evidence: PMID 14770309, 14770310

818. MAR05525
   cysteine [cytosol] + tryptophan [extracellular] <-> cysteine [extracellular] + tryptophan [cytosol]
   Genes: SLC7A5
   Evidence: PMID 14770309, 14770310

819. MAR05534
   cysteine [cytosol] + phenylalanine [extracellular] <-> cysteine [extracellular] + phenylalanine [cytosol]
   Genes: SLC7A5 or ABCA1
   Evidence: PMID 14770309, 14770310

820. MAR05542
   cysteine [cytosol] + tyrosine [extracellular] <-> cysteine [extracellular] + tyrosine [cytosol]
   Genes: SLC7A5
   Evidence: PMID 14770309, 14770310

821. MAR05550
   cysteine [extracellular] + leucine [cytosol] -> cysteine [cytosol] + leucine [extracellular]
   Genes: SLC3A1 and SLC7A9
   Evidence: PMID 14770309, 14770310

822. MAR05551
   cysteine [cytosol] + proline [extracellular] <-> cysteine [extracellular] + proline [cytosol]
   Genes: SLC7A5
   Evidence: PMID 14770309, 14770310

823. MAR05553
   cysteine [cytosol] + valine [extracellular] <-> cysteine [extracellular] + valine [cytosol]
   Genes: SLC7A5
   Evidence: PMID 14770309, 14770310

824. MAR05554
   cysteine [cytosol] + threonine [extracellular] <-> cysteine [extracellular] + threonine [cytosol]
   Genes: SLC7A5
   Evidence: PMID 14770309, 14770310

825. MAR05555
   cysteine [cytosol] + homoserine [extracellular] <-> cysteine [extracellular] + homoserine [cytosol]
   Genes: SLC7A5
   Evidence: PMID 14770309, 14770310

826. MAR05556
   cysteine [cytosol] + isoleucine [extracellular] <-> cysteine [extracellular] + isoleucine [cytosol]
   Genes: SLC7A5
   Evidence: PMID 14770309, 14770310

827. MAR05707
   cysteine [extracellular] + glycine [cytosol] + Na+ [extracellular] -> cysteine [cytosol] + glycine [extracellular] + Na+ [cytosol]
   Genes: SLC7A6
   Evidence: PMID 14770309, 14770310

828. MAR05594
   cysteine [cytosol] + glycine [extracellular] + Na+ [extracellular] -> cysteine [extracellular] + glycine [cytosol] + Na+ [cytosol]
   Genes: SLC7A6 or SLC7A5
   Evidence: PMID 14770309, 14770310

829. MAR05709
   cysteine [extracellular] + glutamine [cytosol] + Na+ [extracellular] -> cysteine [cytosol] + glutamine [extracellular] + Na+ [cytosol]
   Genes: SLC1A5 or SLC7A6 or SLC1A4
   Evidence: PMID 14770309, 14770310

830. MAR05624
   cysteine [cytosol] + glutamine [extracellular] + Na+ [extracellular] -> cysteine [extracellular] + glutamine [cytosol] + Na+ [cytosol]
   Genes: SLC7A6 or SLC1A5
   Evidence: PMID 14770309, 14770310

831. MAR05710
   cysteine [extracellular] + Na+ [extracellular] + serine [cytosol] -> cysteine [cytosol] + Na+ [cytosol] + serine [extracellular]
   Genes: SLC1A5 or SLC7A6 or SLC1A4
   Evidence: PMID 14770309, 14770310

832. MAR05639
   cysteine [cytosol] + Na+ [extracellular] + serine [extracellular] -> cysteine [extracellular] + Na+ [cytosol] + serine [cytosol]
   Genes: SLC1A5 or SLC7A6 or SLC1A4
   Evidence: PMID 14770309, 14770310

833. MAR05711
   cysteine [extracellular] + methionine [cytosol] + Na+ [extracellular] -> cysteine [cytosol] + methionine [extracellular] + Na+ [cytosol]
   Genes: SLC7A6
   Evidence: PMID 14770309, 14770310

834. MAR05654
   cysteine [cytosol] + methionine [extracellular] + Na+ [extracellular] -> cysteine [extracellular] + methionine [cytosol] + Na+ [cytosol]
   Genes: SLC7A6 or SLC7A5
   Evidence: PMID 14770309, 14770310

835. MAR05712
   cysteine [extracellular] + Na+ [extracellular] + tryptophan [cytosol] -> cysteine [cytosol] + Na+ [cytosol] + tryptophan [extracellular]
   Genes: SLC7A6
   Evidence: PMID 14770309, 14770310

836. MAR05669
   cysteine [cytosol] + Na+ [extracellular] + tryptophan [extracellular] -> cysteine [extracellular] + Na+ [cytosol] + tryptophan [cytosol]
   Genes: SLC7A6 or SLC7A5
   Evidence: PMID 14770309, 14770310

837. MAR05713
   cysteine [extracellular] + Na+ [extracellular] + phenylalanine [cytosol] -> cysteine [cytosol] + Na+ [cytosol] + phenylalanine [extracellular]
   Genes: SLC7A6
   Evidence: PMID 14770309, 14770310

838. MAR05684
   cysteine [cytosol] + Na+ [extracellular] + phenylalanine [extracellular] -> cysteine [extracellular] + Na+ [cytosol] + phenylalanine [cytosol]
   Genes: SLC7A6
   Evidence: PMID 14770309, 14770310

839. MAR05714
   cysteine [extracellular] + Na+ [extracellular] + tyrosine [cytosol] -> cysteine [cytosol] + Na+ [cytosol] + tyrosine [extracellular]
   Genes: SLC7A6
   Evidence: PMID 14770309, 14770310

840. MAR05699
   cysteine [cytosol] + Na+ [extracellular] + tyrosine [extracellular] -> cysteine [extracellular] + Na+ [cytosol] + tyrosine [cytosol]
   Genes: SLC7A6
   Evidence: PMID 14770309, 14770310

841. MAR05715
   cysteine [extracellular] + leucine [cytosol] + Na+ [extracellular] -> cysteine [cytosol] + leucine [extracellular] + Na+ [cytosol]
   Genes: SLC7A6
   Evidence: PMID 14770309, 14770310

842. MAR05730
   cysteine [cytosol] + leucine [extracellular] + Na+ [extracellular] -> cysteine [extracellular] + leucine [cytosol] + Na+ [cytosol]
   Genes: SLC7A6
   Evidence: PMID 14770309, 14770310

843. MAR05716
   cysteine [extracellular] + Na+ [extracellular] + proline [cytosol] -> cysteine [cytosol] + Na+ [cytosol] + proline [extracellular]
   Genes: SLC7A6
   Evidence: PMID 14770309, 14770310

844. MAR05745
   cysteine [cytosol] + Na+ [extracellular] + proline [extracellular] -> cysteine [extracellular] + Na+ [cytosol] + proline [cytosol]
   Genes: SLC7A6
   Evidence: PMID 14770309, 14770310

845. MAR05718
   cysteine [extracellular] + Na+ [extracellular] + valine [cytosol] -> cysteine [cytosol] + Na+ [cytosol] + valine [extracellular]
   Genes: SLC7A6
   Evidence: PMID 14770309, 14770310

846. MAR05775
   cysteine [cytosol] + Na+ [extracellular] + valine [extracellular] -> cysteine [extracellular] + Na+ [cytosol] + valine [cytosol]
   Genes: SLC7A6
   Evidence: PMID 14770309, 14770310

847. MAR05719
   cysteine [extracellular] + Na+ [extracellular] + threonine [cytosol] -> cysteine [cytosol] + Na+ [cytosol] + threonine [extracellular]
   Genes: SLC1A5 or SLC7A6 or SLC7A11 or SLC1A4
   Evidence: PMID 14770309, 14770310

848. MAR05790
   cysteine [cytosol] + Na+ [extracellular] + threonine [extracellular] -> cysteine [extracellular] + Na+ [cytosol] + threonine [cytosol]
   Genes: SLC1A5 or SLC7A6 or SLC1A4
   Evidence: PMID 14770309, 14770310

849. MAR05720
   cysteine [extracellular] + homoserine [cytosol] + Na+ [extracellular] -> cysteine [cytosol] + homoserine [extracellular] + Na+ [cytosol]
   Genes: SLC7A6
   Evidence: PMID 14770309, 14770310

850. MAR05805
   cysteine [cytosol] + homoserine [extracellular] + Na+ [extracellular] -> cysteine [extracellular] + homoserine [cytosol] + Na+ [cytosol]
   Genes: SLC7A6
   Evidence: PMID 14770309, 14770310

851. MAR05721
   cysteine [extracellular] + isoleucine [cytosol] + Na+ [extracellular] -> cysteine [cytosol] + isoleucine [extracellular] + Na+ [cytosol]
   Genes: SLC7A6
   Evidence: PMID 14770309, 14770310

852. MAR05820
   cysteine [cytosol] + isoleucine [extracellular] + Na+ [extracellular] -> cysteine [extracellular] + isoleucine [cytosol] + Na+ [cytosol]
   Genes: SLC7A6
   Evidence: PMID 14770309, 14770310

853. MAR05867
   cysteine [extracellular] + lysine [cytosol] + Na+ [extracellular] -> cysteine [cytosol] + lysine [extracellular] + Na+ [cytosol]
   Genes: SLC7A6
   Evidence: PMID 14770309, 14770310

854. MAR05915
   cysteine [cytosol] + lysine [extracellular] -> cysteine [extracellular] + lysine [cytosol]
   Genes: (SLC3A1 and SLC7A9) or SLC7A6
   Evidence: PMID 14770309, 14770310

855. MAR05869
   cysteine [extracellular] + Na+ [extracellular] + ornithine [cytosol] -> cysteine [cytosol] + Na+ [cytosol] + ornithine [extracellular]
   Genes: SLC7A6
   Evidence: PMID 14770309, 14770310

856. MAR05947
   cysteine [cytosol] + ornithine [extracellular] -> cysteine [extracellular] + ornithine [cytosol]
   Genes: (SLC3A1 and SLC7A9) or SLC7A6
   Evidence: PMID 14770309, 14770310

857. MAR05870
   cysteine [extracellular] + histidine [cytosol] + Na+ [extracellular] -> cysteine [cytosol] + histidine [extracellular] + Na+ [cytosol]
   Genes: SLC7A6
   Evidence: PMID 14770309, 14770310

858. MAR05963
   cysteine [cytosol] + histidine [extracellular] -> cysteine [extracellular] + histidine [cytosol]
   Genes: (SLC3A1 and SLC7A9) or SLC7A6
   Evidence: PMID 14770309, 14770310

859. MAR06377
   cysteine [extracellular] + Na+ [extracellular] -> cysteine [cytosol] + Na+ [cytosol]
   Genes: SLC6A19 or SLC1A5 or SLC6A14 or SLC38A4 or SLC6A15 or SLC1A4
   Evidence: PMID 12845534, 10823827, 11452978, 15632147

860. MAR05121
   cysteine [cytosol] -> cysteine [mitochondria]
   Evidence: PMID 911815, 12930836, 16288981

861. Transport of L-Cysteine with Symport of Sodium And Antiport of Proton by Snat5 Transporter
   cysteine [extracellular] + H+ [cytosol] + Na+ [extracellular] <-> cysteine [cytosol] + H+ [extracellular] + Na+ [cytosol]
   Genes: SLC38A5
   Evidence: PMID 12845534, 4652039, 18195088

862. MAR09599
   chloride [extracellular] + cysteine [extracellular] + 2 Na+ [extracellular] -> chloride [cytosol] + cysteine [cytosol] + 2 Na+ [cytosol]
   Genes: SLC6A14 or SLC6A9

863. MAR05830
   glycine [extracellular] + histidine [cytosol] + Na+ [extracellular] -> glycine [cytosol] + histidine [extracellular] + Na+ [cytosol]
   Genes: SLC7A6
   Evidence: PMID 14770309, 14770310

864. MAR05460
   glycine [cytosol] + serine [extracellular] <-> glycine [extracellular] + serine [cytosol]
   Genes: SLC3A2 and (SLC7A10 or SLC7A5)
   Evidence: PMID 14770309, 14770310

865. MAR05076
   glycine [extracellular] -> glycine [cytosol]
   Genes: SLC7A1 or SLC43A2 or SLC36A1 or SLC7A3 or SLC7A10 or SLC7A2 or SLC7A5 or SLC43A1
   Evidence: PMID 12930836, 16288981, 911815, 10049700, 10574970, 11389679, 11557028, 11564694, 12824232, 14574404

866. MAR05461
   glycine [cytosol] + methionine [extracellular] <-> glycine [extracellular] + methionine [cytosol]
   Genes: SLC7A5
   Evidence: PMID 14770309, 14770310

867. MAR05320
   glycine [extracellular] + Na+ [extracellular] -> glycine [cytosol] + Na+ [cytosol]
   Genes: SLC6A19 or SLC38A2 or SLC38A1 or SLC6A14 or SLC38A4
   Evidence: PMID 12845534, 10823827, 11452978, 15632147

868. MAR05462
   glycine [cytosol] + tryptophan [extracellular] <-> glycine [extracellular] + tryptophan [cytosol]
   Genes: SLC7A5
   Evidence: PMID 14770309, 14770310

869. MAR05463
   glycine [cytosol] + phenylalanine [extracellular] <-> glycine [extracellular] + phenylalanine [cytosol]
   Genes: SLC7A5
   Evidence: PMID 14770309, 14770310

870. MAR05464
   glycine [cytosol] + tyrosine [extracellular] <-> glycine [extracellular] + tyrosine [cytosol]
   Genes: SLC7A5
   Evidence: PMID 14770309, 14770310

871. MAR05466
   glycine [cytosol] + leucine [extracellular] <-> glycine [extracellular] + leucine [cytosol]
   Genes: SLC7A5
   Evidence: PMID 14770309, 14770310

872. MAR05467
   glycine [cytosol] + proline [extracellular] <-> glycine [extracellular] + proline [cytosol]
   Genes: SLC7A5
   Evidence: PMID 14770309, 14770310

873. MAR05469
   glycine [cytosol] + valine [extracellular] <-> glycine [extracellular] + valine [cytosol]
   Genes: SLC7A5
   Evidence: PMID 14770309, 14770310

874. MAR05470
   glycine [cytosol] + threonine [extracellular] <-> glycine [extracellular] + threonine [cytosol]
   Genes: SLC3A2 and (SLC7A10 or SLC7A5)
   Evidence: PMID 14770309, 14770310